One subsystem of SRR9205885.asm1 (Gibbons-Lab/2021_microbiome_course_data), a genome-scale metabolic model of an organism or community that the file does not name: 4 reactions and 4 genes.
The model file names no subsystems; reactions are grouped by the subsystem or pathway that their identifiers have in BiGG, VMH, KEGG or MetaCyc, so a group may be only a fragment of its pathway.

1. FMN reductase  NADPH dependent
   FMN C17H19N4O9P + H+ + NADPH → Flavin mononucleotide reduced C17H21N4O9P + NADP+  (cytosol)
   Genes: k141_19_6
   MetaNetX MNXR99608

2. Menaquinol oxidase  71 protons
   2 H+ [cytosol] + Menaquinol 7 [cytosol] + 0.5 O2 [cytosol] → H2O [cytosol] + 2 H+ [extracellular space] + Menaquinone 7 [cytosol]
   Genes: k141_76_335
   MetaNetX MNXR97037

3. NADH dehydrogenase  Menaquinone 7  no proton
   H+ + Menaquinone 7 + NADH → Menaquinol 7 + NAD+  (cytosol)
   Genes: k141_70_8
   Rhea 35559, 35560; MetaNetX MNXR101871

4. Nitrate reductase
   2 H+ [cytosol] + Menaquinol 7 [cytosol] + Nitrate [cytosol] → H2O [cytosol] + 2 H+ [extracellular space] + Menaquinone 7 [cytosol] + Nitrite [cytosol]
   Genes: k141_5_52
   MetaNetX MNXR102059

Subsystem: Membrane bioenergetics